One subsystem of Path2Models BMID000000140705, a genome-scale metabolic model of Meiothermus ruber (strain ATCC 35948 / DSM 1279 / VKM B-1258 / 21): 33 reactions and 70 genes.
The model assigns no subsystems; reactions are grouped by the KEGG pathway of their KEGG reaction, so a group may be only a fragment of its pathway. Arrows are two-way because the pipeline did not curate directions.

- ADP + phosphate + succinyl-CoA(5-) <=> CoA + succinate(2-) + ATP in the intracellular. Succinate:CoA ligase (ADP-forming) (EC 6.2.1.4, 6.2.1.5), encoded by Mrub_1366 or Mrub_1367. KEGG R00405.
- H(+) + succinate(2-) + FAD <=> H(+) + FADH2 + fumarate(2-) in the intracellular. Succinate:(acceptor) oxidoreductase (EC 1.3.5.1, 1.3.99.1), encoded by Mrub_2530 or Mrub_2531. KEGG R00408.
- H2O + fumarate(2-) <=> (S)-malate in the intracellular. (S)-malate hydro-lyase (fumarate-forming) (EC 4.2.1.2), encoded by Mrub_1627 or MetaCyc_GI6U_1667_MONOMER. KEGG R01082.
- H(+) + NADH(2-) + oxaloacetate <=> NAD(+) + (S)-malate in the intracellular. (S)-malate:NAD+ oxidoreductase (EC 1.1.1.299, 1.1.1.37, 1.1.1.38), encoded by Mrub_0978 or MetaCyc_GI6U_2608_MONOMER. KEGG R00342.
- succinyl-CoA(5-) + (S)-malate <=> (S)-malyl-CoA + succinate(2-) in the intracellular. succinyl-CoA:malate CoA-transferase (EC 2.8.3.-), encoded by Mrub_1366 or Mrub_1367. KEGG R00406.
- acetyl-CoA(4-) + glyoxylate <=> (S)-malyl-CoA in the intracellular. (3S)-3-carboxy-3-hydroxypropanoyl-CoA glyoxylate-lyase (acetyl-CoA-forming) (EC 4.1.3.24), no gene assigned. KEGG R00473.
- H(+) + NADH(2-) + acetoacetyl-CoA(4-) <=> (S)-3-hydroxybutanoyl-CoA(4-) + NAD(+) in the intracellular. (S)-3-Hydroxybutanoyl-CoA:NAD+ oxidoreductase (EC 1.1.1.157, 1.1.1.211, 1.1.1.35), encoded by Mrub_1466 or Mrub_0423 or Mrub_1329. KEGG R01975.
- H2O + crotonoyl-CoA(4-) <=> (S)-3-hydroxybutanoyl-CoA(4-) in the intracellular. (S)-3-Hydroxybutanoyl-CoA hydro-lyase (EC 4.2.1.-, 4.2.1.116, 4.2.1.17, 4.2.1.55), encoded by Mrub_2750 or Mrub_2284 or MetaCyc_GI6U_1246_MONOMER or MetaCyc_GI6U_1838_MONOMER or MetaCyc_GI6U_1839_MONOMER or MetaCyc_GI6U_2158_MONOMER or MetaCyc_GI6U_2797_MONOMER. KEGG R03026.
- H(+) + NADH(2-) + (6R)-5,10-methylenetetrahydrofolate <=> 5-methyltetrahydrofolate(2-) + NAD(+) in the intracellular. 5-methyltetrahydrofolate:NAD+ oxidoreductase (EC 1.5.1.20), encoded by Mrub_0482 or MetaCyc_GI6U_491_MONOMER. KEGG R07168.
- H2O + cis-aconitate(3-) <=> isocitrate(3-) in the intracellular. isocitrate hydro-lyase (cis-aconitate-forming) (EC 4.2.1.3), encoded by Mrub_1226. KEGG R01900.
- CO(2) + 2-oxoglutarate + NADPH <=> NADP(+) + isocitrate(3-) in the intracellular. Isocitrate:NADP+ oxidoreductase (decarboxylating) (EC 1.1.1.42), encoded by Mrub_1134 or Mrub_1505. KEGG R00267.
- H(+) + malonyl-CoA(5-) + NADPH <=> CoA + 3-oxopropanoate + NADP(+) in the intracellular. 3-oxopropanoate:NADP+ oxidoreductase (CoA-malonylating) (EC 1.2.1.-, 1.2.1.18, 1.2.1.75), encoded by Mrub_0741. KEGG R00740.
- (6R)-5,10-methylenetetrahydrofolate + NADP(+) <=> (6R)-5,10-methenyltetrahydrofolate + NADPH in the intracellular. 5,10-methylenetetrahydrofolate:NADP+ oxidoreductase (EC 1.5.1.5), encoded by Mrub_2371 or MetaCyc_GI6U_2416_MONOMER. KEGG R01220.
- H2O + (6R)-5,10-methenyltetrahydrofolate <=> H(+) + 10-formyltetrahydrofolate(2-) in the intracellular. 5,10-Methenyltetrahydrofolate 5-hydrolase (decyclizing) (EC 3.5.4.9, 6.3.4.3), encoded by Mrub_2371 or MetaCyc_GI6U_2416_MONOMER. KEGG R01655.
- ATP + formate + (6S)-5,6,7,8-tetrahydrofolate <=> 10-formyltetrahydrofolate(2-) + ADP + phosphate in the intracellular. Formate:tetrahydrofolate ligase (ADP-forming) (EC 3.5.4.9, 6.3.4.3), encoded by Mrub_0126 or Mrub_1942 or MetaCyc_GI6U_2416_MONOMER. KEGG R00943.
- formate + NADP(+) <=> CO(2) + NADPH in the intracellular. formate:NADP+ oxidoreductase (EC 1.2.1.2, 1.2.1.43), no gene assigned. KEGG R00134.
- 2 H(+) + CO(2) + 2 reduced ferredoxin + succinyl-CoA(5-) <=> CoA + 2 oxidized ferredoxin + 2-oxoglutarate in the intracellular. 2-oxoglutarate:ferredoxin oxidoreductase (decarboxylating) (EC 1.2.7.3), encoded by Mrub_1128 or Mrub_1129 or Mrub_1532 or Mrub_1533 or Mrub_1534 or Mrub_2323. KEGG R01197.
- CO(2) + reduced ferredoxin <=> oxidized ferredoxin + H2O + carbon monoxide(1+) in the intracellular. carbon-monoxide,water:ferredoxin oxidoreductase (EC 1.2.7.4), encoded by Mrub_1378 or Mrub_1379 or Mrub_1380 or Mrub_1525 or Mrub_1527. KEGG R07157.
- H(+) + CO(2) + reduced ferredoxin + acetyl-CoA(4-) <=> CoA + oxidized ferredoxin + pyruvate in the intracellular. pyruvate:ferredoxin 2-oxidoreductase (CoA-acetylating) (EC 1.2.7.-, 1.2.7.1), encoded by Mrub_0476 or Mrub_0477 or Mrub_1516 or Mrub_1517 or Mrub_1532 or Mrub_2322 or Mrub_2323. KEGG R01196.
- H2O + pyruvate + ATP <=> 2 H(+) + AMP + phosphoenolpyruvate + phosphate in the intracellular. ATP:pyruvate,water phosphotransferase (EC 2.7.9.2), encoded by Mrub_2577 or Mrub_0004 or MetaCyc_GI6U_2623_MONOMER. KEGG R00199.
- H(+) + oxaloacetate + phosphate <=> CO(2) + H2O + phosphoenolpyruvate in the intracellular. phosphate:oxaloacetate carboxy-lyase (adding phosphate;phosphoenolpyruvate-forming) (EC 4.1.1.31), encoded by Mrub_0994 or Mrub_2799. KEGG R00345.
- pyruvate + ATP + bicarbonate <=> H(+) + oxaloacetate + ADP + phosphate in the intracellular. Pyruvate:carbon-dioxide ligase (ADP-forming) (EC 6.4.1.1), encoded by MetaCyc_GI6U_1582_MONOMER. KEGG R00344.
- CoA + citrate + ATP <=> acetyl-CoA(4-) + oxaloacetate + ADP + phosphate in the intracellular. acetyl-CoA:oxaloacetate C-acetyltransferase [(pro-S)-carboxymethyl-forming, ADP-phosphorylating] (EC 2.3.3.8, 4.1.3.6), encoded by Mrub_1726. KEGG R00352.
- diphosphate(3-) + AMP + acetyl-CoA(4-) <=> CoA + acetate + ATP in the intracellular. Acetate:CoA ligase (AMP-forming) (EC 6.2.1.1), encoded by Mrub_1300 or Mrub_1301 or Mrub_1302 or Mrub_2222 or MetaCyc_GI6U_1329_MONOMER or MetaCyc_GI6U_1331_MONOMER. KEGG R00235.
- acetyl phosphate(2-) + ADP <=> acetate + ATP in the intracellular. ATP:acetate phosphotransferase (EC 2.7.2.1, 2.7.2.15), encoded by MetaCyc_GI6U_1161_MONOMER. KEGG R00315.
- CoA + acetoacetyl-CoA(4-) <=> 2 acetyl-CoA(4-) in the intracellular. Acetyl-CoA:acetyl-CoA C-acetyltransferase (EC 2.3.1.16, 2.3.1.9), encoded by Mrub_1323 or Mrub_1917. KEGG R00238.
- H(+) + malonyl-CoA(5-) + ADP + phosphate <=> acetyl-CoA(4-) + ATP + bicarbonate in the intracellular. Acetyl-CoA:carbon-dioxide ligase (ADP-forming) (EC 6.4.1.2), encoded by Mrub_1543 or Mrub_1544 or Mrub_2200 or Mrub_2201. KEGG R00742.
- CoA + acetyl phosphate(2-) <=> acetyl-CoA(4-) + phosphate in the intracellular. acetyl-CoA:phosphate acetyltransferase (EC 2.3.1.8), no gene assigned. KEGG R00230.
- H2O + cis-aconitate(3-) <=> citrate in the intracellular. citrate hydro-lyase (cis-aconitate-forming) (EC 4.2.1.3, 4.2.1.4), encoded by Mrub_1226 or MetaCyc_GI6U_1255_MONOMER. KEGG R01325.
- succinyl-CoA(5-) <=> (R)-methylmalonyl-CoA(5-) in the intracellular. (R)-Methylmalonyl-CoA CoA-carbonylmutase (EC 5.4.99.2), encoded by Mrub_0698 or Mrub_0930 or Mrub_1574. KEGG R00833.
- (R)-methylmalonyl-CoA(5-) <=> (S)-methylmalonyl-CoA(5-) in the intracellular. Methylmalonyl-CoA epimerase (EC 5.1.99.1), encoded by Mrub_2348. KEGG R02765.
- H2O + acryloyl-CoA(4-) <=> 3-hydroxypropanoyl-CoA(4-) in the intracellular. 3-Hydroxypropionyl-CoA hydro-lyase (EC 4.2.1.116, 4.2.1.17), encoded by Mrub_2750. KEGG R03045.
- crotonoyl-CoA(4-) <=> vinylacetyl-CoA(4-) in the intracellular. Vinylacetyl-CoA delta3-delta2-isomerase (EC 5.3.3.3), encoded by MetaCyc_GI6U_1363_MONOMER. KEGG R03031.

Subsystem: Carbon fixation pathways in prokaryotes